# Glycerolipid metabolism - Bifidobacterium dentium JCM 1195 = DSM 20436
KEGG pathway bdn00561
Organism: Bifidobacterium dentium JCM 1195 = DSM 20436 (Prokaryotes > Bacteria > Actinomycetota > Bifidobacterium)
The steps and any description are KEGG's general ones. This genome's genes are matched to them by orthology.
Class: Metabolism > Lipid metabolism

Acylglycerol degradation (module M00098, partly present)
(1) Triacylglycerol => 1,2-Diacyl-sn-glycerol. Triacylglycerol + H2O <=> 1,2-Diacyl-sn-glycerol + Fatty acid (R02250, EC 3.1.1.3). Catalysed by triacylglycerol lipase: BBDE_0287.
(2) 1,2-Diacyl-sn-glycerol => 1-Acylglycerol. 1,2-Diacyl-sn-glycerol + H2O <=> 1-Acylglycerol + Fatty acid (R02687, EC 3.1.1.3). Catalysed by triacylglycerol lipase: BBDE_0287.
(3) 1-Acylglycerol => Glycerol. Reaction R01351. No gene is listed for this step.

Further reactions
  1-Acyl-sn-glycerol 3-phosphate => Phosphatidate. Phosphatidate + CoA <=> 1-Acyl-sn-glycerol 3-phosphate + Acyl-CoA (R02241, EC 2.3.1.51). Catalysed by 1-acyl-sn-glycerol-3-phosphate acyltransferase: BBDE_1348.
  sn-Glycerol 3-phosphate => Glycerol. sn-Glycerol 3-phosphate + H2O <=> Glycerol + Orthophosphate (R00841, EC 3.1.3.21). Catalysed by glycerol-1-phosphatase: BBDE_1223.
  1,2-Diacyl-sn-glycerol => Phosphatidate. ATP + 1,2-Diacyl-sn-glycerol <=> ADP + Phosphatidate (R02240, EC 2.7.1.107). Catalysed by diacylglycerol kinase (ATP): BBDE_0462, BBDE_0205.
  Digalactosyl-diacylglycerol => 1,2-Diacyl-3-beta-D-galactosyl-sn-glycerol. Digalactosyl-diacylglycerol + H2O <=> 1,2-Diacyl-3-beta-D-galactosyl-sn-glycerol + D-Galactose (R04470, EC 3.2.1.22). Catalysed by alpha-galactosidase: BBDE_0215, BBDE_1976, BBDE_2095, BBDE_0124, BBDE_0465, BBDE_1968.
  1,2-Diacyl-sn-glycerol => 1,2-Diacyl-3-alpha-D-glucosyl-sn-glycerol. UDP-glucose + 1,2-Diacyl-sn-glycerol <=> UDP + 1,2-Diacyl-3-alpha-D-glucosyl-sn-glycerol (R10850, EC 2.4.1.337). Catalysed by 1,2-diacylglycerol 3-alpha-glucosyltransferase: BBDE_0697.
  D-Glycerate => 2-Phospho-D-glycerate. D-Glycerate + ATP <=> 2-Phospho-D-glycerate + ADP (R08572, EC 2.7.1.165). Catalysed by glycerate 2-kinase: BBDE_1314.
